SRR9219852.asm1 (Gibbons-Lab/2021_microbiome_course_data): Glycerophospholipid metabolism
Organism: an organism or community that the file does not name
161 reactions and 29 genes.
The model file names no subsystems; reactions are grouped by the subsystem or pathway that their identifiers have in BiGG, VMH, KEGG or MetaCyc, so a group may be only a fragment of its pathway.

reaction | equation | compartment | EC | gene rule | PMID
2AACLPGT161: 2 acyl acyl carrier protein glycerophospho glycerol acyltransferase  n C160 | 2-Acyl-sn-glycero-3-phosphoglycerol (n-C16:1) + Cis-hexadec-9-enoyl-[acyl-carrier protein] (n-C16:1) => Acyl carrier protein + Phosphatidylglycerol (dihexadec-9-enoyl, n-C16:1) | cytosol | - | k141_77_335 | -
2AACLPPEAT161: 2 acyl acyl carrier protein glycerophospho glycerol acyltransferase  n C160 | 2-Acyl-sn-glycero-3-phosphoethanolamine (n-C16:1) + Cis-hexadec-9-enoyl-[acyl-carrier protein] (n-C16:1) => Acyl carrier protein + Phosphatidylethanolamine (dihexadec-9enoyl, n-C16:1) | cytosol | - | k141_77_335 | -
2AGPEAT140: 2-acyl-glycerophospho-ethanolamine acyltransferase (n-C14:0) | 2-Acyl-sn-glycero-3-phosphoethanolamine (n-C14:0) + ATP + Tetradecanoate (n-C14:0) => AMP + Phosphatidylethanolamine (ditetradecanoyl, n-C14:0) + Diphosphate | cytosol | - | k141_77_334 | -
2AGPEAT160: 2-acyl-glycerophospho-ethanolamine acyltransferase (n-C16:0) | 2-Acyl-sn-glycero-3-phosphoethanolamine (n-C16:0) + ATP + Hexadecanoate (n-C16:0) => AMP + Phosphatidylethanolamine (dihexadecanoyl, n-C16:0) + Diphosphate | cytosol | 2.3.1.40 | k141_77_334 | -
2AGPEAT180: 2-acyl-glycerophospho-ethanolamine acyltransferase (n-C18:0) | 2-Acyl-sn-glycero-3-phosphoethanolamine (n-C18:0) + ATP + Octadecanoate (n-C18:0) => AMP + Phosphatidylethanolamine (dioctadecanoyl, n-C18:0) + Diphosphate | cytosol | 2.3.1.40 | k141_77_334 | -
2AGPEAT181: 2-acyl-glycerophospho-ethanolamine acyltransferase (n-C18:1) | 2-Acyl-sn-glycero-3-phosphoethanolamine (n-C18:1) + ATP + Octadecenoate (n-C18:1) => AMP + Phosphatidylethanolamine (dioctadec-11-enoyl, n-C18:1) + Diphosphate | cytosol | - | k141_77_334 | -
2AGPGAT140: 2-acyl-glycerophospho-glycerol acyltransferase (n-C14:0) | 2-Acyl-sn-glycero-3-phosphoglycerol (n-C14:0) + ATP + Tetradecanoate (n-C14:0) => AMP + Phosphatidylglycerol (ditetradecanoyl, n-C14:0) + Diphosphate | cytosol | - | k141_77_334 | -
2AGPGAT160: 2-acyl-glycerophospho-glycerol acyltransferase (n-C16:0) | 2-Acyl-sn-glycero-3-phosphoglycerol (n-C16:0) + ATP + Hexadecanoate (n-C16:0) => AMP + Phosphatidylglycerol (dihexadecanoyl, n-C16:0) + Diphosphate | cytosol | - | k141_77_334 | -
2AGPGAT180: 2-acyl-glycerophospho-glycerol acyltransferase (n-C18:0) | 2-Acyl-sn-glycero-3-phosphoglycerol (n-C18:0) + ATP + Octadecanoate (n-C18:0) => AMP + Phosphatidylglycerol (dioctadecanoyl, n-C18:0) + Diphosphate | cytosol | - | k141_77_334 | -
2AGPGAT181: 2-acyl-glycerophospho-glycerol acyltransferase (n-C18:1) | 2-Acyl-sn-glycero-3-phosphoglycerol (n-C18:1) + ATP + Octadecenoate (n-C18:1) => AMP + Phosphatidylglycerol (dioctadec-11-enoyl, n-C18:1) + Diphosphate | cytosol | - | k141_77_334 | -
ACPPAT120: Acyl-(acyl carrier protein):phosphate acyltransferase (C12:0) | Dodecanoyl-ACP (n-C12:0ACP) + H+ + Phosphate => Acyl carrier protein + Dodecanoly-phosphate (n-C12:0) | cytosol | - | k141_110_64 or (k141_110_64 and k141_110_68) | -
APG3PAT120: Acyl-phosphate:glycerol-3-phosphate acyltransferase (C12:0) | Dodecanoly-phosphate (n-C12:0) + Glycerol 3-phosphate => 1-dodecanoyl-sn-glycerol 3-phosphate + H+ + Phosphate | cytosol | - | k141_77_67 | -
AGPAT120: 1-tetradecanoyl-sn-glycerol 3-phosphate O-acyltransferase (n-C12:0) | 1-dodecanoyl-sn-glycerol 3-phosphate + Dodecanoyl-ACP (n-C12:0ACP) => Acyl carrier protein + 1,2-didodecanoyl-sn-glycerol 3-phosphate | cytosol | 2.3.1.51 | k141_77_107 | -
DASYN120: CDP-diacylglycerol synthetase (n-C12:0) | CTP + H+ + 1,2-didodecanoyl-sn-glycerol 3-phosphate => CDP-1,2-didodecanoylglycerol + Diphosphate | cytosol | 2.7.7.41 | k141_111_22 or k141_82_346 | -
CDAPPA120: CDP-Diacylglycerol pyrophostatase (n-C12:0) | CDP-1,2-didodecanoylglycerol + H2O => CMP + 2 H+ + 1,2-didodecanoyl-sn-glycerol 3-phosphate | cytosol | 3.6.1.26 | k141_0_49 | -
PAPA120: Phosphatidate phosphatase (n-C12:0) | H2O + 1,2-didodecanoyl-sn-glycerol 3-phosphate => 1,2-Diacyl-sn-glycerol (didodecanoyl, n-C12:0) + Phosphate | cytosol | - | k141_59_115 | -
DAGK120: Diacylglycerol kinase (n-C12:0) | 1,2-Diacyl-sn-glycerol (didodecanoyl, n-C12:0) + ATP => ADP + H+ + 1,2-didodecanoyl-sn-glycerol 3-phosphate | cytosol | - | k141_71_123 | -
PGSA120: Phosphatidylglycerol synthase (n-C12:0) | CDP-1,2-didodecanoylglycerol + Glycerol 3-phosphate => CMP + H+ + Phosphatidylglycerophosphate (didodecanoyl, n-C12:0) | cytosol | 2.7.8.5 | k141_47_63 | -
PGPP120: Phosphatidylglycerol phosphate phosphatase (n-C14:0) | H2O + Phosphatidylglycerophosphate (didodecanoyl, n-C12:0) => Phosphatidylglycerol (didodecanoyl, n-C12:0) + Phosphate | cytosol | 3.1.3.27 | k141_120_78 or k141_59_115 | -
PSSA120: Phosphatidylserine syntase (n-C12:0) | CDP-1,2-didodecanoylglycerol + L-Serine => CMP + H+ + Phosphatidylserine (didodecanoyl, n-C12:0) | cytosol | 2.7.8.8 | k141_101_3 | -
PSD120: Phosphatidylserine decarboxylase (n-C12:0) | H+ + Phosphatidylserine (didodecanoyl, n-C12:0) => CO2 + Phosphatidylethanolamine (didodecanoyl, n-C12:0) | cytosol | 4.1.1.65 | k141_71_3 | -
APH120: Acylphosphatase (C12:0) | Dodecanoly-phosphate (n-C12:0) + H2O => Dodecanoate (n-C12:0) + 2 H+ + Phosphate | cytosol | - | k141_23_47 | -
2AGPEAT120: 2-acyl-glycerophospho-ethanolamine acyltransferase (n-C12:0) | 2-Acyl-sn-glycero-3-phosphoethanolamine (n-C12:0) + ATP + Dodecanoate (n-C12:0) => AMP + Phosphatidylethanolamine (didodecanoyl, n-C12:0) + Diphosphate | cytosol | - | k141_77_334 | -
2AGPGAT120: 2-acyl-glycerophospho-glycerol acyltransferase (n-C12:0) | 2-Acyl-sn-glycero-3-phosphoglycerol (n-C12:0) + ATP + Dodecanoate (n-C12:0) => AMP + Phosphatidylglycerol (didodecanoyl, n-C12:0) + Diphosphate | cytosol | - | k141_77_334 | -
ACPPAT141: Acyl-(acyl carrier protein):phosphate acyltransferase (C14:1) | H+ + Phosphate + Cis-tetradec-7-enoyl-[acyl-carrier protein] (n-C14:1) => Acyl carrier protein + Tetradecanoyl-phosphate (n-C14:1) | cytosol | - | k141_110_64 or (k141_110_64 and k141_110_68) | -
APG3PAT141: Acyl-phosphate:glycerol-3-phosphate acyltransferase (C14:1) | Glycerol 3-phosphate + Tetradecanoyl-phosphate (n-C14:1) => 1-tetradec-7-enoyl-sn-glycerol 3-phosphate + H+ + Phosphate | cytosol | - | k141_77_67 | -
AGPAT141: 1-tetradec-7-enoyl-sn-glycerol 3-phosphate O-acyltransferase (n-C14:1) | 1-tetradec-7-enoyl-sn-glycerol 3-phosphate + Cis-tetradec-7-enoyl-[acyl-carrier protein] (n-C14:1) => Acyl carrier protein + 1,2-ditetradec-7-enoyl-sn-glycerol 3-phosphate | cytosol | 2.3.1.51 | k141_77_107 | -
DASYN141: CDP-diacylglycerol synthetase (n-C14:1) | CTP + H+ + 1,2-ditetradec-7-enoyl-sn-glycerol 3-phosphate => CDP-1,2-ditetradec-7-enoylglycerol + Diphosphate | cytosol | 2.7.7.41 | k141_111_22 or k141_82_346 | -
CDAPPA141: CDP-Diacylglycerol pyrophostatase (n-C14:1) | CDP-1,2-ditetradec-7-enoylglycerol + H2O => CMP + 2 H+ + 1,2-ditetradec-7-enoyl-sn-glycerol 3-phosphate | cytosol | 3.6.1.26 | k141_0_49 | -
PAPA141: Phosphatidate phosphatase (n-C14:1) | H2O + 1,2-ditetradec-7-enoyl-sn-glycerol 3-phosphate => 1,2-Diacyl-sn-glycerol (ditetradec-7-enoyl, n-C14:1) + Phosphate | cytosol | - | k141_59_115 | -
DAGK141: Diacylglycerol kinase (n-C14:1) | 1,2-Diacyl-sn-glycerol (ditetradec-7-enoyl, n-C14:1) + ATP => ADP + H+ + 1,2-ditetradec-7-enoyl-sn-glycerol 3-phosphate | cytosol | - | k141_71_123 | -
PGSA141: Phosphatidylglycerol synthase (n-C14:1) | CDP-1,2-ditetradec-7-enoylglycerol + Glycerol 3-phosphate => CMP + H+ + Phosphatidylglycerophosphate (ditetradec-7-enoyl, n-C14:1) | cytosol | - | k141_47_63 | -
PGPP141: Phosphatidylglycerol phosphate phosphatase (n-C14:1) | H2O + Phosphatidylglycerophosphate (ditetradec-7-enoyl, n-C14:1) => Phosphatidylglycerol (ditetradec-7-enoyl, n-C14:1) + Phosphate | cytosol | - | k141_120_78 or k141_59_115 | -
PSSA141: Phosphatidylserine syntase (n-C14:1) | CDP-1,2-ditetradec-7-enoylglycerol + L-Serine => CMP + H+ + Phosphatidylserine (ditetradec-7-enoyl, n-C14:1) | cytosol | - | k141_101_3 | -
PSD141: Phosphatidylserine decarboxylase (n-C14:1) | H+ + Phosphatidylserine (ditetradec-7-enoyl, n-C14:1) => CO2 + Phosphatidylethanolamine (ditetradec-7-enoyl, n-C14:1) | cytosol | - | k141_71_3 | -
APH141: Acylphosphatase (C14:1) | H2O + Tetradecanoyl-phosphate (n-C14:1) => 2 H+ + Phosphate + Tetradecenoate (n-C14:1) | cytosol | - | k141_23_47 | -
2AGPEAT141: 2-acyl-glycerophospho-ethanolamine acyltransferase (n-C14:1) | 2-Acyl-sn-glycero-3-phosphoethanolamine (n-C14:1) + ATP + Tetradecenoate (n-C14:1) => AMP + Phosphatidylethanolamine (ditetradec-7-enoyl, n-C14:1) + Diphosphate | cytosol | - | k141_77_334 | -
2AGPGAT141: 2-acyl-glycerophospho-glycerol acyltransferase (n-C14:1) | 2-Acyl-sn-glycero-3-phosphoglycerol (n-C14:1) + ATP + Tetradecenoate (n-C14:1) => AMP + Phosphatidylglycerol (ditetradec-7-enoyl, n-C14:1) + Diphosphate | cytosol | - | k141_77_334 | -
ACPPAT161: Acyl-(acyl carrier protein):phosphate acyltransferase (C16:1) | H+ + Cis-hexadec-9-enoyl-[acyl-carrier protein] (n-C16:1) + Phosphate => Acyl carrier protein + Hexadecanoyl-phosphate (n-C16:1) | cytosol | - | k141_110_64 or (k141_110_64 and k141_110_68) | -
APG3PAT161: Acyl-phosphate:glycerol-3-phosphate acyltransferase (C16:1) | Glycerol 3-phosphate + Hexadecanoyl-phosphate (n-C16:1) => 1-hexadec-9-enoyl-sn-glycerol 3-phosphate + H+ + Phosphate | cytosol | - | k141_77_67 | -
AGPAT161: 1-hexadec-7-enoyl-sn-glycerol 3-phosphate O-acyltransferase (n-C16:1) | 1-hexadec-9-enoyl-sn-glycerol 3-phosphate + Cis-hexadec-9-enoyl-[acyl-carrier protein] (n-C16:1) => Acyl carrier protein + 1,2-dihexadec-9-enoyl-sn-glycerol 3-phosphate | cytosol | 2.3.1.51 | k141_77_107 | -
DASYN161: CDP-diacylglycerol synthetase (n-C16:1) | CTP + H+ + 1,2-dihexadec-9-enoyl-sn-glycerol 3-phosphate => CDP-1,2-dihexadec-9-enoylglycerol + Diphosphate | cytosol | 2.7.7.41 | k141_111_22 or k141_82_346 | -
CDAPPA161: CDP-Diacylglycerol pyrophostatase (n-C16:1) | CDP-1,2-dihexadec-9-enoylglycerol + H2O => CMP + 2 H+ + 1,2-dihexadec-9-enoyl-sn-glycerol 3-phosphate | cytosol | 3.6.1.26 | k141_0_49 | -
PAPA161: Phosphatidate phosphatase (n-C16:1) | H2O + 1,2-dihexadec-9-enoyl-sn-glycerol 3-phosphate => 1,2-Diacyl-sn-glycerol (dihexadec-9-enoyl, n-C16:1) + Phosphate | cytosol | - | k141_59_115 | -
DAGK161: Diacylglycerol kinase (n-C16:1) | 1,2-Diacyl-sn-glycerol (dihexadec-9-enoyl, n-C16:1) + ATP => ADP + H+ + 1,2-dihexadec-9-enoyl-sn-glycerol 3-phosphate | cytosol | - | k141_71_123 | -
PGSA161: Phosphatidylglycerol synthase (n-C16:1) | CDP-1,2-dihexadec-9-enoylglycerol + Glycerol 3-phosphate => CMP + H+ + Phosphatidylglycerophosphate (dihexadec-9-enoyl, n-C16:1) | cytosol | 2.7.8.5 | k141_47_63 | -
PGPP161: Phosphatidylglycerol phosphate phosphatase (n-C16:1) | H2O + Phosphatidylglycerophosphate (dihexadec-9-enoyl, n-C16:1) => Phosphatidylglycerol (dihexadec-9-enoyl, n-C16:1) + Phosphate | cytosol | 3.1.3.27 | k141_120_78 or k141_59_115 | -
PSSA161: Phosphatidylserine syntase (n-C16:1) | CDP-1,2-dihexadec-9-enoylglycerol + L-Serine => CMP + H+ + Phosphatidylserine (dihexadec-9-enoyl, n-C16:1) | cytosol | 2.7.8.8 | k141_101_3 | -
PSD161: Phosphatidylserine decarboxylase (n-C16:1) | H+ + Phosphatidylserine (dihexadec-9-enoyl, n-C16:1) => CO2 + Phosphatidylethanolamine (dihexadec-9enoyl, n-C16:1) | cytosol | 4.1.1.65 | k141_71_3 | -
APH161: Acylphosphatase (C16:1) | H2O + Hexadecanoyl-phosphate (n-C16:1) => 2 H+ + Hexadecenoate (n-C16:1) + Phosphate | cytosol | - | k141_23_47 | -
2AGPEAT161: 2-acyl-glycerophospho-ethanolamine acyltransferase (n-C16:1) | 2-Acyl-sn-glycero-3-phosphoethanolamine (n-C16:1) + ATP + Hexadecenoate (n-C16:1) => AMP + Phosphatidylethanolamine (dihexadec-9enoyl, n-C16:1) + Diphosphate | cytosol | - | k141_77_334 | -
2AGPGAT161: 2-acyl-glycerophospho-glycerol acyltransferase (n-C16:1) | 2-Acyl-sn-glycero-3-phosphoglycerol (n-C16:1) + ATP + Hexadecenoate (n-C16:1) => AMP + Phosphatidylglycerol (dihexadec-9-enoyl, n-C16:1) + Diphosphate | cytosol | - | k141_77_334 | -
ALR4x: Aldose reductase (acetol) | Acetol cytosol + H+ + Nicotinamide adenine dinucleotide - reduced => (R)-Propane-1,2-diol + Nicotinamide adenine dinucleotide | cytosol | - | k141_0_80 | -
GPDDA1: Glycerophosphodiester phosphodiesterase (Glycerophosphocholine) | Sn-Glycero-3-phosphocholine + H2O => Choline + Glycerol 3-phosphate + H+ | cytosol | 3.1.4.2, 3.1.4.46 | k141_103_10 or k141_18_87 | -
G3PAT120: Glycerol-3-phosphate acyltransferase (C12:0) | Dodecanoyl-ACP (n-C12:0ACP) + Glycerol 3-phosphate => 1-dodecanoyl-sn-glycerol 3-phosphate + Acyl carrier protein | cytosol | 2.3.1.15 | k141_110_64 or k141_71_124 or (k141_110_68 and k141_71_124) | -
G3PAT141: Glycerol-3-phosphate acyltransferase (C14:1) | Glycerol 3-phosphate + Cis-tetradec-7-enoyl-[acyl-carrier protein] (n-C14:1) => 1-tetradec-7-enoyl-sn-glycerol 3-phosphate + Acyl carrier protein | cytosol | 2.3.1.15 | k141_71_124 or (k141_110_68 and k141_71_124) | -
G3PAT161: Glycerol-3-phosphate acyltransferase (C16:1) | Glycerol 3-phosphate + Cis-hexadec-9-enoyl-[acyl-carrier protein] (n-C16:1) => 1-hexadec-9-enoyl-sn-glycerol 3-phosphate + Acyl carrier protein | cytosol | 2.3.1.15 | k141_110_64 or k141_71_124 or (k141_110_68 and k141_71_124) | -
G3PD1ir: Glycerol 3 phosphate dehydrogenase  NAD | Dihydroxyacetone phosphate + H+ + Nicotinamide adenine dinucleotide - reduced <=> Glycerol 3-phosphate + Nicotinamide adenine dinucleotide | cytosol | 1.1.1.8, 1.1.1.94 | k141_70_77 | -
G3PD4: Glycerol 3 phosphate dehydrogenase  menaquinone 7 | Glycerol 3-phosphate + Menaquinone 7 => Dihydroxyacetone phosphate + Menaquinol 7 | cytosol | - | k141_18_113 | -
PGSA140: Phosphatidylglycerol synthase (n-C14:0) | CDP-1,2-ditetradecanoylglycerol + Glycerol 3-phosphate => CMP + H+ + Phosphatidylglycerophosphate (ditetradecanoyl, n-C14:0) | cytosol | - | k141_47_63 | -
PGPP140: Phosphatidylglycerol phosphate phosphatase (n-C14:0) | H2O + Phosphatidylglycerophosphate (ditetradecanoyl, n-C14:0) => Phosphatidylglycerol (ditetradecanoyl, n-C14:0) + Phosphate | cytosol | - | k141_120_78 or k141_59_115 | -
PGSA160: Phosphatidylglycerol synthase (n-C16:0) | CDP-1,2-dihexadecanoylglycerol + Glycerol 3-phosphate => CMP + H+ + Phosphatidylglycerophosphate (dihexadecanoyl, n-C16:0) | cytosol | 2.7.8.5 | k141_47_63 | -
PGPP160: Phosphatidylglycerol phosphate phosphatase (n-C16:0) | H2O + Phosphatidylglycerophosphate (dihexadecanoyl, n-C16:0) => Phosphatidylglycerol (dihexadecanoyl, n-C16:0) + Phosphate | cytosol | 3.1.3.27 | k141_120_78 or k141_59_115 | -
PGSA180: Phosphatidylglycerol synthase (n-C18:0) | CDP-1,2-dioctadecanoylglycerol + Glycerol 3-phosphate => CMP + H+ + Phosphatidylglycerophosphate (dioctadecanoyl, n-C18:0) | cytosol | 2.7.8.5 | k141_47_63 | -
PGPP180: Phosphatidylglycerol phosphate phosphatase (n-C18:0) | H2O + Phosphatidylglycerophosphate (dioctadecanoyl, n-C18:0) => Phosphatidylglycerol (dioctadecanoyl, n-C18:0) + Phosphate | cytosol | 3.1.3.27 | k141_120_78 or k141_59_115 | -
PGSA181: Phosphatidylglycerol synthase (n-C18:1) | CDP-1,2-dioctadec-11-enoylglycerol + Glycerol 3-phosphate => CMP + H+ + Phosphatidylglycerophosphate (dioctadec-11-enoyl, n-C18:1) | cytosol | 2.7.8.5 | k141_47_63 | -
PGPP181: Phosphatidylglycerol phosphate phosphatase (n-C18:1) | H2O + Phosphatidylglycerophosphate (dioctadec-11-enoyl, n-C18:1) => Phosphatidylglycerol (dioctadec-11-enoyl, n-C18:1) + Phosphate | cytosol | 3.1.3.27 | k141_120_78 or k141_59_115 | -
GPDDA1pp: Glycerophosphodiester phosphodiesterase (Glycerophosphocholine) | Sn-Glycero-3-phosphocholine + H2O => Choline + Glycerol 3-phosphate + H+ | periplasm | 3.1.4.2, 3.1.4.46 | k141_103_10 | -
GPDDA3: Glycerophosphodiester phosphodiesterase (Glycerophosphoserine) | Glycerophosphoserine + H2O => Glycerol 3-phosphate + H+ + L-Serine | cytosol | 3.1.4.46 | k141_103_10 or k141_18_87 | -
GPDDA3pp: Glycerophosphodiester phosphodiesterase (Glycerophosphoserine) | Glycerophosphoserine + H2O => Glycerol 3-phosphate + H+ + L-Serine | periplasm | 3.1.4.46 | k141_103_10 | -
GPDDA5: Glycerophosphodiester phosphodiesterase (Glycerophosphoinositol) | Sn-Glycero-3-phospho-1-inositol + H2O => Glycerol 3-phosphate + H+ + Myo-Inositol | cytosol | 3.1.4.44 | k141_103_10 or k141_18_87 | -
GPDDA5pp: Glycerophosphodiester phosphodiesterase (Glycerophosphoinositol) | Sn-Glycero-3-phospho-1-inositol + H2O => Glycerol 3-phosphate + H+ + Myo-Inositol | periplasm | 3.1.4.44 | k141_103_10 | -
LPLIPAL2A120: Lysophospholipase L2 (2-acylglycerophosphotidate, n-C12:0) | 2-dodecanoyl-sn-glycerol 3-phosphate + H2O => Dodecanoate (n-C12:0) + Glycerol 3-phosphate + 2 H+ | cytosol | 3.1.1.5 | k141_13_24 | -
LPLIPAL2A141: Lysophospholipase L2 (2-acylglycerophosphotidate, n-C14:1) | 2-tetradec-7-enoyl-sn-glycerol 3-phosphate + H2O => Glycerol 3-phosphate + 2 H+ + Tetradecenoate (n-C14:1) | cytosol | 3.1.1.5 | k141_13_24 | -
LPLIPAL2A161: Lysophospholipase L2 (2-acylglycerophosphotidate, n-C16:1) | 2-hexadec-9-enoyl-sn-glycerol 3-phosphate + H2O => Glycerol 3-phosphate + 2 H+ + Hexadecenoate (n-C16:1) | cytosol | - | k141_13_24 | -
LPLIPAL2E120: Lysophospholipase L2 (2-acylglycerophosphoethanolamine, n-C12:0) | 2-Acyl-sn-glycero-3-phosphoethanolamine (n-C12:0) + H2O => Dodecanoate (n-C12:0) + Sn-Glycero-3-phosphoethanolamine + H+ | cytosol | - | k141_13_24 | -
GPDDA2: Glycerophosphodiester phosphodiesterase (Glycerophosphoethanolamine) | Sn-Glycero-3-phosphoethanolamine + H2O => Ethanolamine + Glycerol 3-phosphate + H+ | cytosol | 3.1.4.2, 3.1.4.46 | k141_103_10 or k141_18_87 | -
LPLIPAL2E141: Lysophospholipase L2 (2-acylglycerophosphoethanolamine, n-C14:1) | 2-Acyl-sn-glycero-3-phosphoethanolamine (n-C14:1) + H2O => Sn-Glycero-3-phosphoethanolamine + H+ + Tetradecenoate (n-C14:1) | cytosol | - | k141_13_24 | -
LPLIPAL2E161: Lysophospholipase L2 (2-acylglycerophosphoethanolamine, n-C16:1) | 2-Acyl-sn-glycero-3-phosphoethanolamine (n-C16:1) + H2O => Sn-Glycero-3-phosphoethanolamine + H+ + Hexadecenoate (n-C16:1) | cytosol | - | k141_13_24 | -
LPLIPAL2G120: Lysophospholipase L2 (2-acylglycerophosphoglycerol, n-C12:0) | 2-Acyl-sn-glycero-3-phosphoglycerol (n-C12:0) + H2O => Dodecanoate (n-C12:0) + Glycerophosphoglycerol + H+ | cytosol | - | k141_13_24 | -
GPDDA4: Glycerophosphodiester phosphodiesterase (Glycerophosphoglycerol) | Glycerophosphoglycerol + H2O => Glycerol 3-phosphate + Glycerol + H+ | cytosol | 3.1.4.46 | k141_103_10 or k141_18_87 | -
LPLIPAL2G141: Lysophospholipase L2 (2-acylglycerophosphoglycerol, n-C14:1) | 2-Acyl-sn-glycero-3-phosphoglycerol (n-C14:1) + H2O => Glycerophosphoglycerol + H+ + Tetradecenoate (n-C14:1) | cytosol | - | k141_13_24 | -
LPLIPAL2G161: Lysophospholipase L2 (2-acylglycerophosphoglycerol, n-C16:1) | 2-Acyl-sn-glycero-3-phosphoglycerol (n-C16:1) + H2O => Glycerophosphoglycerol + H+ + Hexadecenoate (n-C16:1) | cytosol | - | k141_13_24 | -
PGPP120pp: Phosphatidylglycerol phosphate phosphatase (periplasm, n-C14:0) | H2O + Phosphatidylglycerophosphate (didodecanoyl, n-C12:0) => Phosphatidylglycerol (didodecanoyl, n-C12:0) + Phosphate | periplasm | 3.1.3.27 | k141_120_78 or k141_59_115 | -
CLPNS120pp: Cardiolipin synthase (periplasmic, n-C12:0) | 2 Phosphatidylglycerol (didodecanoyl, n-C12:0) <=> Cardiolipin (tetradodecanoyl, n-C12:0) + Glycerol | periplasm | - | k141_110_20 or k141_32_178 or k141_59_84 | -
CLPNH120pp: Cardiolipin hydrolase (periplasm, n-C12:0) | Cardiolipin (tetradodecanoyl, n-C12:0) + H2O => H+ + 1,2-didodecanoyl-sn-glycerol 3-phosphate + Phosphatidylglycerol (didodecanoyl, n-C12:0) | periplasm | - | - | -
PLIPA1A120pp: Phospholipase A1 (phosphatidate, n-C12:0) (periplasm) | H2O + 1,2-didodecanoyl-sn-glycerol 3-phosphate => 2-dodecanoyl-sn-glycerol 3-phosphate + Dodecanoate (n-C12:0) | periplasm | 3.1.1.32 | k141_13_28 | -
PLIPA2A120pp: Phospholipase A2 (phosphatidate, n-C12:0) (periplasm) | H2O + 1,2-didodecanoyl-sn-glycerol 3-phosphate => 1-dodecanoyl-sn-glycerol 3-phosphate + Dodecanoate (n-C12:0) + H+ | periplasm | 3.1.1.4 | k141_13_28 | -
LPLIPAL1A120pp: Lysophospholipase L1 (2-acylglycerophosphotidate, n-C12:0) (periplasm) | 1-dodecanoyl-sn-glycerol 3-phosphate + H2O => Dodecanoate (n-C12:0) + Glycerol 3-phosphate + H+ | periplasm | 3.1.1.5 | k141_116_45 | -
PLIPA1G120pp: Phospholipase A1 (phosphatidylglycerol, n-C12:0) (periplasm) | H2O + Phosphatidylglycerol (didodecanoyl, n-C12:0) => 2-Acyl-sn-glycero-3-phosphoglycerol (n-C12:0) + Dodecanoate (n-C12:0) + H+ | periplasm | - | k141_13_28 | -
PLIPA2G120pp: Phospholipase A2 (phosphatidylglycerol, n-C12:0) (periplasm) | H2O + Phosphatidylglycerol (didodecanoyl, n-C12:0) => 1-Acyl-sn-glycero-3-phosphoglycerol (n-C12:0) + Dodecanoate (n-C12:0) + H+ | periplasm | - | k141_13_28 | -
LPLIPAL1G120pp: Lysophospholipase L1 (2-acylglycerophosphoglycerol, n-C12:0) (periplasm) | 1-Acyl-sn-glycero-3-phosphoglycerol (n-C12:0) + H2O => Dodecanoate (n-C12:0) + Glycerophosphoglycerol + H+ | periplasm | - | k141_116_45 | -
GPDDA4pp: Glycerophosphodiester phosphodiesterase (Glycerophosphoglycerol) | Glycerophosphoglycerol + H2O => Glycerol 3-phosphate + Glycerol + H+ | periplasm | 3.1.4.46 | k141_103_10 | -
CLPNS140pp: Cardiolipin synthase (periplasmic, n-C14:0) | 2 Phosphatidylglycerol (ditetradecanoyl, n-C14:0) <=> Cardiolipin (tetratetradecanoyl, n-C14:0) + Glycerol | periplasm | - | k141_110_20 or k141_32_178 or k141_59_84 | -
CLPNH140pp: Cardiolipin hydrolase (periplasm, n-C14:0) | Cardiolipin (tetratetradecanoyl, n-C14:0) + H2O => H+ + 1,2-ditetradecanoyl-sn-glycerol 3-phosphate + Phosphatidylglycerol (ditetradecanoyl, n-C14:0) | periplasm | - | - | -
PAPA140pp: Phosphatidate phosphatase (periplasmic, n-C14:0) | H2O + 1,2-ditetradecanoyl-sn-glycerol 3-phosphate => 1,2-Diacyl-sn-glycerol (ditetradecanoyl, n-C14:0) + Phosphate | periplasm | - | k141_59_115 | -
PLIPA1G140pp: Phospholipase A1 (phosphatidylglycerol, n-C14:0) (periplasm) | H2O + Phosphatidylglycerol (ditetradecanoyl, n-C14:0) => 2-Acyl-sn-glycero-3-phosphoglycerol (n-C14:0) + H+ + Tetradecanoate (n-C14:0) | periplasm | - | k141_13_28 | -
CLPNS141pp: Cardiolipin synthase (periplasmic, n-C14:1) | 2 Phosphatidylglycerol (ditetradec-7-enoyl, n-C14:1) <=> Cardiolipin (tetratetradec-7-enoyl, n-C14:1) + Glycerol | periplasm | - | k141_110_20 or k141_32_178 or k141_59_84 | -
CLPNH141pp: Cardiolipin hydrolase (periplasm, n-C14:1) | Cardiolipin (tetratetradec-7-enoyl, n-C14:1) + H2O => H+ + 1,2-ditetradec-7-enoyl-sn-glycerol 3-phosphate + Phosphatidylglycerol (ditetradec-7-enoyl, n-C14:1) | periplasm | - | - | -
PLIPA1A141pp: Phospholipase A1 (phosphatidate, n-C14:1) (periplasm) | H2O + 1,2-ditetradec-7-enoyl-sn-glycerol 3-phosphate => 2-tetradec-7-enoyl-sn-glycerol 3-phosphate + Tetradecenoate (n-C14:1) | periplasm | 3.1.1.32 | k141_13_28 | -
PLIPA2A141pp: Phospholipase A2 (phosphatidate, n-C14:1) (periplasm) | H2O + 1,2-ditetradec-7-enoyl-sn-glycerol 3-phosphate => 1-tetradec-7-enoyl-sn-glycerol 3-phosphate + H+ + Tetradecenoate (n-C14:1) | periplasm | 3.1.1.4 | k141_13_28 | -
LPLIPAL1A141pp: Lysophospholipase L1 (2-acylglycerophosphotidate, n-C14:1) (periplasm) | 1-tetradec-7-enoyl-sn-glycerol 3-phosphate + H2O => Glycerol 3-phosphate + H+ + Tetradecenoate (n-C14:1) | periplasm | 3.1.1.5 | k141_116_45 | -
PLIPA1G141pp: Phospholipase A1 (phosphatidylglycerol, n-C14:1) (periplasm) | H2O + Phosphatidylglycerol (ditetradec-7-enoyl, n-C14:1) => 2-Acyl-sn-glycero-3-phosphoglycerol (n-C14:1) + H+ + Tetradecenoate (n-C14:1) | periplasm | - | k141_13_28 | -
PLIPA2G141pp: Phospholipase A2 (phosphatidylglycerol, n-C14:1) (periplasm) | H2O + Phosphatidylglycerol (ditetradec-7-enoyl, n-C14:1) => 1-Acyl-sn-glycero-3-phosphoglycerol (n-C14:1) + H+ + Tetradecenoate (n-C14:1) | periplasm | - | k141_13_28 | -
LPLIPAL1G141pp: Lysophospholipase L1 (2-acylglycerophosphoglycerol, n-C14:1) (periplasm) | 1-Acyl-sn-glycero-3-phosphoglycerol (n-C14:1) + H2O => Glycerophosphoglycerol + H+ + Tetradecenoate (n-C14:1) | periplasm | - | k141_116_45 | -
CLPNS160pp: Cardiolipin synthase (periplasmic, n-C16:0) | 2 Phosphatidylglycerol (dihexadecanoyl, n-C16:0) <=> Cardiolipin (tetrahexadecanoyl, n-C16:0) + Glycerol | periplasm | - | k141_110_20 or k141_32_178 or k141_59_84 | -
CLPNH160pp: Cardiolipin hydrolase (periplasm, n-C16:0) | Cardiolipin (tetrahexadecanoyl, n-C16:0) + H2O => H+ + 1,2-dihexadecanoyl-sn-glycerol 3-phosphate + Phosphatidylglycerol (dihexadecanoyl, n-C16:0) | periplasm | - | - | -
PAPA160pp: Phosphatidate phosphatase (periplasmic, n-C16:0) | H2O + 1,2-dihexadecanoyl-sn-glycerol 3-phosphate => 1,2-Diacyl-sn-glycerol (dihexadecanoyl, n-C16:0) + Phosphate | periplasm | 3.1.3.4 | k141_59_115 | -
PLIPA1G160pp: Phospholipase A1 (phosphatidylglycerol, n-C16:0) (periplasm) | H2O + Phosphatidylglycerol (dihexadecanoyl, n-C16:0) => 2-Acyl-sn-glycero-3-phosphoglycerol (n-C16:0) + H+ + Hexadecanoate (n-C16:0) | periplasm | - | k141_13_28 | -
CLPNS161pp: Cardiolipin synthase (periplasmic, n-C16:1) | 2 Phosphatidylglycerol (dihexadec-9-enoyl, n-C16:1) <=> Cardiolipin (tetrahexadec-9-enoyl, n-C16:1) + Glycerol | periplasm | - | k141_110_20 or k141_32_178 or k141_59_84 | -
CLPNH161pp: Cardiolipin hydrolase (periplasm, n-C16:1) | Cardiolipin (tetrahexadec-9-enoyl, n-C16:1) + H2O => H+ + 1,2-dihexadec-9-enoyl-sn-glycerol 3-phosphate + Phosphatidylglycerol (dihexadec-9-enoyl, n-C16:1) | periplasm | - | - | -
PLIPA1A161pp: Phospholipase A1 (phosphatidate, n-C16:1) (periplasm) | H2O + 1,2-dihexadec-9-enoyl-sn-glycerol 3-phosphate => 2-hexadec-9-enoyl-sn-glycerol 3-phosphate + Hexadecenoate (n-C16:1) | periplasm | - | k141_13_28 | -
PLIPA2A161pp: Phospholipase A2 (phosphatidate, n-C16:1) (periplasm) | H2O + 1,2-dihexadec-9-enoyl-sn-glycerol 3-phosphate => 1-hexadec-9-enoyl-sn-glycerol 3-phosphate + H+ + Hexadecenoate (n-C16:1) | periplasm | - | k141_13_28 | -
LPLIPAL1A161pp: Lysophospholipase L1 (2-acylglycerophosphotidate, n-C16:1) (periplasm) | 1-hexadec-9-enoyl-sn-glycerol 3-phosphate + H2O => Glycerol 3-phosphate + H+ + Hexadecenoate (n-C16:1) | periplasm | - | k141_116_45 | -
PLIPA1G161pp: Phospholipase A1 (phosphatidylglycerol, n-C16:1) (periplasm) | H2O + Phosphatidylglycerol (dihexadec-9-enoyl, n-C16:1) => 2-Acyl-sn-glycero-3-phosphoglycerol (n-C16:1) + H+ + Hexadecenoate (n-C16:1) | periplasm | - | k141_13_28 | -
PLIPA2G161pp: Phospholipase A2 (phosphatidylglycerol, n-C16:1) (periplasm) | H2O + Phosphatidylglycerol (dihexadec-9-enoyl, n-C16:1) => 1-Acyl-sn-glycero-3-phosphoglycerol (n-C16:1) + H+ + Hexadecenoate (n-C16:1) | periplasm | - | k141_13_28 | -
LPLIPAL1G161pp: Lysophospholipase L1 (2-acylglycerophosphoglycerol, n-C16:1) (periplasm) | 1-Acyl-sn-glycero-3-phosphoglycerol (n-C16:1) + H2O => Glycerophosphoglycerol + H+ + Hexadecenoate (n-C16:1) | periplasm | - | k141_116_45 | -
CLPNS180pp: Cardiolipin synthase (periplasmic, n-C18:0) | 2 Phosphatidylglycerol (dioctadecanoyl, n-C18:0) <=> Cardiolipin (tetraoctadecanoyl, n-C18:0) + Glycerol | periplasm | - | k141_110_20 or k141_32_178 or k141_59_84 | -
CLPNH180pp: Cardiolipin hydrolase (periplasm, n-C18:0) | Cardiolipin (tetraoctadecanoyl, n-C18:0) + H2O => H+ + 1,2-dioctadecanoyl-sn-glycerol 3-phosphate + Phosphatidylglycerol (dioctadecanoyl, n-C18:0) | periplasm | - | - | -
PAPA180pp: Phosphatidate phosphatase (periplasmic, n-C18:0) | H2O + 1,2-dioctadecanoyl-sn-glycerol 3-phosphate => 1,2-Diacyl-sn-glycerol (dioctadecanoyl, n-C18:0) + Phosphate | periplasm | - | k141_59_115 | -
PLIPA1G180pp: Phospholipase A1 (phosphatidylglycerol, n-C18:0) (periplasm) | H2O + Phosphatidylglycerol (dioctadecanoyl, n-C18:0) => 2-Acyl-sn-glycero-3-phosphoglycerol (n-C18:0) + H+ + Octadecanoate (n-C18:0) | periplasm | - | k141_13_28 | -
CLPNS181pp: Cardiolipin synthase (periplasmic, n-C18:1) | 2 Phosphatidylglycerol (dioctadec-11-enoyl, n-C18:1) <=> Cardiolipin (tetraoctadec-11-enoyl, n-C18:1) + Glycerol | periplasm | - | k141_110_20 or k141_32_178 or k141_59_84 | -
CLPNH181pp: Cardiolipin hydrolase (periplasm, n-C18:1) | Cardiolipin (tetraoctadec-11-enoyl, n-C18:1) + H2O => H+ + 1,2-dioctadec-11-enoyl-sn-glycerol 3-phosphate + Phosphatidylglycerol (dioctadec-11-enoyl, n-C18:1) | periplasm | - | - | -
PAPA181pp: Phosphatidate phosphatase (periplasmic, n-C18:1) | H2O + 1,2-dioctadec-11-enoyl-sn-glycerol 3-phosphate => 1,2-Diacyl-sn-glycerol (dioctadec-11-enoyl, n-C18:1) + Phosphate | periplasm | - | k141_59_115 | -
PLIPA1G181pp: Phospholipase A1 (phosphatidylglycerol, n-C18:1) (periplasm) | H2O + Phosphatidylglycerol (dioctadec-11-enoyl, n-C18:1) => 2-Acyl-sn-glycero-3-phosphoglycerol (n-C18:1) + H+ + Octadecenoate (n-C18:1) | periplasm | - | k141_13_28 | -
PGPP140pp: Phosphatidylglycerol phosphate phosphatase (periplasm, n-C14:0) | H2O + Phosphatidylglycerophosphate (ditetradecanoyl, n-C14:0) => Phosphatidylglycerol (ditetradecanoyl, n-C14:0) + Phosphate | periplasm | - | k141_120_78 or k141_59_115 | -
PGPP141pp: Phosphatidylglycerol phosphate phosphatase (periplasm, n-C14:1) | H2O + Phosphatidylglycerophosphate (ditetradec-7-enoyl, n-C14:1) => Phosphatidylglycerol (ditetradec-7-enoyl, n-C14:1) + Phosphate | periplasm | - | k141_120_78 or k141_59_115 | -
PGPP160pp: Phosphatidylglycerol phosphate phosphatase (periplasm, n-C16:0) | H2O + Phosphatidylglycerophosphate (dihexadecanoyl, n-C16:0) => Phosphatidylglycerol (dihexadecanoyl, n-C16:0) + Phosphate | periplasm | 3.1.3.27 | k141_120_78 or k141_59_115 | -
PGPP161pp: Phosphatidylglycerol phosphate phosphatase (periplasm, n-C16:1) | H2O + Phosphatidylglycerophosphate (dihexadec-9-enoyl, n-C16:1) => Phosphatidylglycerol (dihexadec-9-enoyl, n-C16:1) + Phosphate | periplasm | 3.1.3.27 | k141_120_78 or k141_59_115 | -
PGPP180pp: Phosphatidylglycerol phosphate phosphatase (periplasm, n-C18:0) | H2O + Phosphatidylglycerophosphate (dioctadecanoyl, n-C18:0) => Phosphatidylglycerol (dioctadecanoyl, n-C18:0) + Phosphate | periplasm | 3.1.3.27 | k141_120_78 or k141_59_115 | -
PGPP181pp: Phosphatidylglycerol phosphate phosphatase (periplasm, n-C18:1) | H2O + Phosphatidylglycerophosphate (dioctadec-11-enoyl, n-C18:1) => Phosphatidylglycerol (dioctadec-11-enoyl, n-C18:1) + Phosphate | periplasm | 3.1.3.27 | k141_120_78 or k141_59_115 | -
PLIPA1E120pp: Phospholipase A1 (phosphatidylethanolamine, n-C12:0) (periplasm) | H2O + Phosphatidylethanolamine (didodecanoyl, n-C12:0) => 2-Acyl-sn-glycero-3-phosphoethanolamine (n-C12:0) + Dodecanoate (n-C12:0) + H+ | periplasm | - | k141_13_28 | -
PLIPA1E140pp: Phospholipase A1 (phosphatidylethanolamine, n-C14:0) (periplasm) | H2O + Phosphatidylethanolamine (ditetradecanoyl, n-C14:0) => 2-Acyl-sn-glycero-3-phosphoethanolamine (n-C14:0) + H+ + Tetradecanoate (n-C14:0) | periplasm | - | k141_13_28 | -
PLIPA1E141pp: Phospholipase A1 (phosphatidylethanolamine, n-C14:1) (periplasm) | H2O + Phosphatidylethanolamine (ditetradec-7-enoyl, n-C14:1) => 2-Acyl-sn-glycero-3-phosphoethanolamine (n-C14:1) + H+ + Tetradecenoate (n-C14:1) | periplasm | - | k141_13_28 | -
PLIPA1E160pp: Phospholipase A1 (phosphatidylethanolamine, n-C16:0) (periplasm) | H2O + Phosphatidylethanolamine (dihexadecanoyl, n-C16:0) => 2-Acyl-sn-glycero-3-phosphoethanolamine (n-C16:0) + H+ + Hexadecanoate (n-C16:0) | periplasm | 3.1.1.32 | k141_13_28 | -
PLIPA1E161pp: Phospholipase A1 (phosphatidylethanolamine, n-C16:1) (periplasm) | H2O + Phosphatidylethanolamine (dihexadec-9enoyl, n-C16:1) => 2-Acyl-sn-glycero-3-phosphoethanolamine (n-C16:1) + H+ + Hexadecenoate (n-C16:1) | periplasm | - | k141_13_28 | -
PLIPA1E180pp: Phospholipase A1 (phosphatidylethanolamine, n-C18:0) (periplasm) | H2O + Phosphatidylethanolamine (dioctadecanoyl, n-C18:0) => 2-Acyl-sn-glycero-3-phosphoethanolamine (n-C18:0) + H+ + Octadecanoate (n-C18:0) | periplasm | 3.1.1.32 | k141_13_28 | -
PLIPA1E181pp: Phospholipase A1 (phosphatidylethanolamine, n-C18:1) (periplasm) | H2O + Phosphatidylethanolamine (dioctadec-11-enoyl, n-C18:1) => 2-Acyl-sn-glycero-3-phosphoethanolamine (n-C18:1) + H+ + Octadecenoate (n-C18:1) | periplasm | - | k141_13_28 | -
PLIPA2E120pp: Phospholipase A2 (phosphatidylethanolamine, n-C12:0) (periplasm) | H2O + Phosphatidylethanolamine (didodecanoyl, n-C12:0) => 1-Acyl-sn-glycero-3-phosphoethanolamine (n-C12:0) + Dodecanoate (n-C12:0) + H+ | periplasm | - | k141_13_28 | -
LPLIPAL1E120pp: Lysophospholipase L1 (2-acylglycerophosphoethanolamine, n-C12:0) (periplasm) | 1-Acyl-sn-glycero-3-phosphoethanolamine (n-C12:0) + H2O => Dodecanoate (n-C12:0) + Sn-Glycero-3-phosphoethanolamine + H+ | periplasm | - | k141_116_45 | -
GPDDA2pp: Glycerophosphodiester phosphodiesterase (Glycerophosphoethanolamine) | Sn-Glycero-3-phosphoethanolamine + H2O => Ethanolamine + Glycerol 3-phosphate + H+ | periplasm | 3.1.4.2, 3.1.4.46 | k141_103_10 | -
PLIPA2E141pp: Phospholipase A2 (phosphatidylethanolamine, n-C14:1) (periplasm) | H2O + Phosphatidylethanolamine (ditetradec-7-enoyl, n-C14:1) => 1-Acyl-sn-glycero-3-phosphoethanolamine (n-C14:1) + H+ + Tetradecenoate (n-C14:1) | periplasm | - | k141_13_28 | -
LPLIPAL1E141pp: Lysophospholipase L1 (2-acylglycerophosphoethanolamine, n-C14:1) (periplasm) | 1-Acyl-sn-glycero-3-phosphoethanolamine (n-C14:1) + H2O => Sn-Glycero-3-phosphoethanolamine + H+ + Tetradecenoate (n-C14:1) | periplasm | - | k141_116_45 | -
PLIPA2E161pp: Phospholipase A2 (phosphatidylethanolamine, n-C16:1) (periplasm) | H2O + Phosphatidylethanolamine (dihexadec-9enoyl, n-C16:1) => 1-Acyl-sn-glycero-3-phosphoethanolamine (n-C16:1) + H+ + Hexadecenoate (n-C16:1) | periplasm | - | k141_13_28 | -
LPLIPAL1E161pp: Lysophospholipase L1 (2-acylglycerophosphoethanolamine, n-C16:1) (periplasm) | 1-Acyl-sn-glycero-3-phosphoethanolamine (n-C16:1) + H2O => Sn-Glycero-3-phosphoethanolamine + H+ + Hexadecenoate (n-C16:1) | periplasm | - | k141_116_45 | -
CDAPPA140: CDP-Diacylglycerol pyrophostatase (n-C14:0) | CDP-1,2-ditetradecanoylglycerol + H2O => CMP + 2 H+ + 1,2-ditetradecanoyl-sn-glycerol 3-phosphate | cytosol | 3.6.1.26 | k141_0_49 | -
DASYN140: CDP-diacylglycerol synthetase (n-C14:0) | CTP + H+ + 1,2-ditetradecanoyl-sn-glycerol 3-phosphate => CDP-1,2-ditetradecanoylglycerol + Diphosphate | cytosol | 2.7.7.41 | k141_111_22 or k141_82_346 | -
PAPA140: Phosphatidate phosphatase (n-C14:0) | H2O + 1,2-ditetradecanoyl-sn-glycerol 3-phosphate => 1,2-Diacyl-sn-glycerol (ditetradecanoyl, n-C14:0) + Phosphate | cytosol | - | k141_59_115 | -
DAGK140: Diacylglycerol kinase (n-C14:0) | 1,2-Diacyl-sn-glycerol (ditetradecanoyl, n-C14:0) + ATP => ADP + H+ + 1,2-ditetradecanoyl-sn-glycerol 3-phosphate | cytosol | - | k141_71_123 | -
CDAPPA160: CDP-Diacylglycerol pyrophostatase (n-C16:0) | CDP-1,2-dihexadecanoylglycerol + H2O => CMP + 2 H+ + 1,2-dihexadecanoyl-sn-glycerol 3-phosphate | cytosol | 3.6.1.26 | k141_0_49 | -
DASYN160: CDP-diacylglycerol synthetase (n-C16:0) | CTP + H+ + 1,2-dihexadecanoyl-sn-glycerol 3-phosphate => CDP-1,2-dihexadecanoylglycerol + Diphosphate | cytosol | 2.7.7.41 | k141_111_22 or k141_82_346 | -
PAPA160: Phosphatidate phosphatase (n-C16:0) | H2O + 1,2-dihexadecanoyl-sn-glycerol 3-phosphate => 1,2-Diacyl-sn-glycerol (dihexadecanoyl, n-C16:0) + Phosphate | cytosol | 3.1.3.4 | k141_59_115 | -
DAGK160: Diacylglycerol kinase (n-C16:0) | 1,2-Diacyl-sn-glycerol (dihexadecanoyl, n-C16:0) + ATP => ADP + H+ + 1,2-dihexadecanoyl-sn-glycerol 3-phosphate | cytosol | 2.7.1.107 | k141_103_165 or k141_71_123 | -
CDAPPA180: CDP-Diacylglycerol pyrophostatase (n-C18:0) | CDP-1,2-dioctadecanoylglycerol + H2O => CMP + 2 H+ + 1,2-dioctadecanoyl-sn-glycerol 3-phosphate | cytosol | 3.6.1.26 | k141_0_49 | -
DASYN180: CDP-diacylglycerol synthetase (n-C18:0) | CTP + H+ + 1,2-dioctadecanoyl-sn-glycerol 3-phosphate => CDP-1,2-dioctadecanoylglycerol + Diphosphate | cytosol | 2.7.7.41 | k141_111_22 or k141_82_346 | -
PAPA180: Phosphatidate phosphatase (n-C18:0) | H2O + 1,2-dioctadecanoyl-sn-glycerol 3-phosphate => 1,2-Diacyl-sn-glycerol (dioctadecanoyl, n-C18:0) + Phosphate | cytosol | - | k141_59_115 | -
DAGK180: Diacylglycerol kinase (n-C18:0) | 1,2-Diacyl-sn-glycerol (dioctadecanoyl, n-C18:0) + ATP => ADP + H+ + 1,2-dioctadecanoyl-sn-glycerol 3-phosphate | cytosol | - | k141_71_123 | -
CDAPPA181: CDP-Diacylglycerol pyrophostatase (n-C18:1) | CDP-1,2-dioctadec-11-enoylglycerol + H2O => CMP + 2 H+ + 1,2-dioctadec-11-enoyl-sn-glycerol 3-phosphate | cytosol | 3.6.1.26 | k141_0_49 | -
DASYN181: CDP-diacylglycerol synthetase (n-C18:1) | CTP + H+ + 1,2-dioctadec-11-enoyl-sn-glycerol 3-phosphate => CDP-1,2-dioctadec-11-enoylglycerol + Diphosphate | cytosol | 2.7.7.41 | k141_111_22 or k141_82_346 | -
PAPA181: Phosphatidate phosphatase (n-C18:1) | H2O + 1,2-dioctadec-11-enoyl-sn-glycerol 3-phosphate => 1,2-Diacyl-sn-glycerol (dioctadec-11-enoyl, n-C18:1) + Phosphate | cytosol | - | k141_59_115 | -
DAGK181: Diacylglycerol kinase (n-C18:1) | 1,2-Diacyl-sn-glycerol (dioctadec-11-enoyl, n-C18:1) + ATP => ADP + H+ + 1,2-dioctadec-11-enoyl-sn-glycerol 3-phosphate | cytosol | - | k141_71_123 | -